Lactobacillus plantarum strain TMW 1.277 (Tjmoutinho/Lactobacillus): Glycolysis / Gluconeogenesis
Organism: Lactiplantibacillus plantarum
22 reactions and 42 genes.
The model file names no subsystems; reactions are grouped by the subsystem or pathway that their identifiers have in BiGG, VMH, KEGG or MetaCyc, so a group may be only a fragment of its pathway.

- ATP + Oxaloacetate -> ADP + CO2 + Phosphoenolpyruvate in the cytosol. ATP:oxaloacetate carboxy-lyase (transphosphorylating;phosphoenolpyruvate-forming) (EC 4.1.1.49), encoded by 1590_._470_._peg_._2875.
- Oxaloacetate + ITP <-> CO2 + Phosphoenolpyruvate + IDP in the cytosol. ITP:oxaloacetate carboxy-lyase (adding ITP; phosphoenolpyruvate-forming) (EC 4.1.1.32), encoded by 1590_._470_._peg_._1343.
- ATP + Pyruvate <-> ADP + Phosphoenolpyruvate + H+ in the cytosol. ATP:pyruvate 2-O-phosphotransferase (EC 2.7.1.40), encoded by 1590_._470_._peg_._1557.
- 2-Phospho-D-glycerate <-> H2O + Phosphoenolpyruvate in the cytosol. 2-phospho-D-glycerate hydro-lyase (phosphoenolpyruvate-forming) (EC 4.2.1.11), encoded by 1590_._470_._peg_._1199 or 1590_._470_._peg_._1581 or 1590_._470_._peg_._661.
- H2O + Salicin-6P -> beta-D-Glucose 6-phosphate + Saligenin in the cytosol. Salicin 6-phosphate glucohydrolase (EC 3.2.1.86), encoded by (1590_._470_._peg_._1167 or 1590_._470_._peg_._2334 or 1590_._470_._peg_._2335 or 1590_._470_._peg_._2550 or 1590_._470_._peg_._2951 or 1590_._470_._peg_._2954 or 1590_._470_._peg_._2955 or 1590_._470_._peg_._393) or (1590_._470_._peg_._1167 or 1590_._470_._peg_._2334 or 1590_._470_._peg_._2335 or 1590_._470_._peg_._2550 or 1590_._470_._peg_._2951 or 1590_._470_._peg_._2954 or 1590_._470_._peg_._2955 or 1590_._470_._peg_._393).
- beta-D-Glucose 6-phosphate <-> D-fructose-6-phosphate in the cytosol. beta-D-Glucose 6-phosphate ketol-isomerase (EC 5.3.1.9), encoded by 1590_._470_._peg_._2109.
- ATP + beta-D-Glucose <-> ADP + H+ + beta-D-Glucose 6-phosphate in the cytosol. ATP:beta-D-glucose 6-phosphotransferase (EC 2.7.1.1, 2.7.1.2), encoded by 1590_._470_._peg_._1306.
- D-glucose-6-phosphate <-> beta-D-Glucose 6-phosphate in the cytosol. alpha-D-Glucose 6-phosphate ketol-isomerase (EC 5.1.3.15, 5.3.1.9), encoded by 1590_._470_._peg_._2109.
- NAD + Phosphate + Glyceraldehyde3-phosphate <-> NADH + H+ + 1,3-Bisphospho-D-glycerate in the cytosol. D-Glyceraldehyde-3-phosphate:NAD+ oxidoreductase(phosphorylating) (EC 1.2.1.12, 1.2.1.59), encoded by 1590_._470_._peg_._658.
- ATP + 3-Phosphoglycerate <-> ADP + 1,3-Bisphospho-D-glycerate in the cytosol. ATP:3-phospho-D-glycerate 1-phosphotransferase (EC 2.7.2.3), encoded by 1590_._470_._peg_._659.
- Oxaloacetate + GTP -> CO2 + GDP + Phosphoenolpyruvate in the cytosol. GTP:oxaloacetate carboxy-lyase (adding GTP;phosphoenolpyruvate-forming) (EC 4.1.1.32), encoded by 1590_._470_._peg_._1343.
- NAD + L-Lactate <-> NADH + Pyruvate + H+ in the cytosol. (S)-Lactate:NAD+ oxidoreductase (EC 1.1.1.27), encoded by (1590_._470_._peg_._1047 or 1590_._470_._peg_._1964 or 1590_._470_._peg_._308 or 1590_._470_._peg_._484 or 1590_._470_._peg_._935) or (1590_._470_._peg_._1047 or 1590_._470_._peg_._1964 or 1590_._470_._peg_._308 or 1590_._470_._peg_._484 or 1590_._470_._peg_._935).
- Pyruvate + TPP + H+ -> CO2 + 2-Hydroxyethyl-ThPP in the cytosol. pyruvate:thiamin diphosphate acetaldehydetransferase (decarboxylating) (EC 1.2.4.1, 2.2.1.6, 4.1.1.1), encoded by 1590_._470_._peg_._859 or (1590_._470_._peg_._1785 and 1590_._470_._peg_._1786).
- Lipoamide + 2-Hydroxyethyl-ThPP <-> TPP + S-Acetyldihydrolipoamide in the cytosol. 2-(alpha-Hydroxyethyl)thiamine diphosphate:lipoamide (EC 1.2.4.1), encoded by 1590_._470_._peg_._1785 and 1590_._470_._peg_._1786.
- Acetyl-CoA + Dihydrolipoamide <-> CoA + S-Acetyldihydrolipoamide in the cytosol. acetyl-CoA:enzyme N6-(dihydrolipoyl)lysine S-acetyltransferase (EC 2.3.1.12), encoded by 1590_._470_._peg_._1784.
- Glyceraldehyde3-phosphate <-> Glycerone-phosphate in the cytosol. D-glyceraldehyde-3-phosphate aldose-ketose-isomerase (EC 5.3.1.1), encoded by 1590_._470_._peg_._660.
- H2O + Arbutin-6P -> Quinol + beta-D-Glucose 6-phosphate in the cytosol. Arbutin 6-phosphate glucohydrolase (EC 3.2.1.86), encoded by (1590_._470_._peg_._1167 or 1590_._470_._peg_._2334 or 1590_._470_._peg_._2335 or 1590_._470_._peg_._2550 or 1590_._470_._peg_._2951 or 1590_._470_._peg_._2954 or 1590_._470_._peg_._2955 or 1590_._470_._peg_._393) or (1590_._470_._peg_._1167 or 1590_._470_._peg_._2334 or 1590_._470_._peg_._2335 or 1590_._470_._peg_._2550 or 1590_._470_._peg_._2951 or 1590_._470_._peg_._2954 or 1590_._470_._peg_._2955 or 1590_._470_._peg_._393).
- 2-Phospho-D-glycerate <-> 3-Phosphoglycerate in the cytosol. 2-Phospho-D-glycerate 2,3-phosphomutase (EC 5.4.2.1, 5.4.2.11, 5.4.2.12), encoded by 1590_._470_._peg_._2627 or 1590_._470_._peg_._2666 or 1590_._470_._peg_._536.
- NAD + Ethanol <-> NADH + H+ + Acetaldehyde in the cytosol. Ethanol:NAD+ oxidoreductase (EC 1.1.1.1, 1.1.1.71), encoded by (1590_._470_._peg_._1389 or 1590_._470_._peg_._2416 or 1590_._470_._peg_._2586 or 1590_._470_._peg_._284 or 1590_._470_._peg_._3015) or (1590_._470_._peg_._1389 or 1590_._470_._peg_._2416 or 1590_._470_._peg_._2586 or 1590_._470_._peg_._284 or 1590_._470_._peg_._3015).
- H2O + NAD + Acetaldehyde -> NADH + Acetate + 2 H+ in the cytosol. Acetaldehyde:NAD+ oxidoreductase (EC 1.2.1.3, 1.2.1.5), encoded by 1590_._470_._peg_._41.
- Glucose-1-phosphate <-> D-glucose-6-phosphate in the cytosol. alpha-D-Glucose 1-phosphate 1,6-phosphomutase (EC 5.4.2.2, 5.4.2.5), encoded by 1590_._470_._peg_._637 or (1590_._470_._peg_._28 or 1590_._470_._peg_._55).
- D-Glucose <-> beta-D-Glucose in the cytosol. D-glucose 1-epimerase (EC 5.1.3.3), encoded by 1590_._470_._peg_._2933 or 1590_._470_._peg_._693.